Aromatic Acid Breakdown in Bradyrhizobium japonicum
Subsystem of Bradyrhizobium japonicum_GCF_001887695.1 (jmcamza/biotech-strains-gems), a genome-scale metabolic model of Bradyrhizobium japonicum. It holds 3 reactions and 3 genes.
The model file names no subsystems; reactions are grouped by the subsystem or pathway that their identifiers have in BiGG, VMH, KEGG or MetaCyc, so a group may be only a fragment of its pathway.

1. HPA permease
   H+ [periplasm] + 3 Hydroxyphenylacetic acid [periplasm] => H+ [cytosol] + 3 Hydroxyphenylacetic acid [cytosol]
   Genes: WP_071909231.1 or WP_071917212.1

2. HPA monooxygenase, EC 1.14.14.9
   H+ + NADH + O2 + 3 Hydroxyphenylacetic acid => H2O + NAD+ + 3-4-Dihydroxyphenylacetate  (cytosol)

3. Phenylacetic acid transport via outer membrane porin
   Phenylacetic acid [extracellular space] <=> Phenylacetic acid [periplasm]
   Genes: WP_071911322.1

Genes: WP_071909231.1, WP_071917212.1, WP_071911322.1